One subsystem of SRR9220350.asm1 (Gibbons-Lab/2021_microbiome_course_data), a genome-scale metabolic model of an organism or community that the file does not name: 4 reactions and 7 genes.
The model file names no subsystems; reactions are grouped by the subsystem or pathway that their identifiers have in BiGG, VMH, KEGG or MetaCyc, so a group may be only a fragment of its pathway.

1. HPA permease
   3 Hydroxyphenylacetic acid C8H8O3 [periplasm] + H+ [periplasm] → 3 Hydroxyphenylacetic acid C8H8O3 [cytosol] + H+ [cytosol]
   Genes: k141_114_27

2. HPA monooxygenase, EC 1.14.13.3, 1.14.14.9
   3 Hydroxyphenylacetic acid C8H8O3 + H+ + NADH + O2 → 3-4-Dihydroxyphenylacetate + H2O + NAD+  (cytosol)
   Genes: k141_60_72

3. OPET decarboxylase
   5-Carboxy-2-oxohept-3-enedioate + H+ → 2-Hydroxyhepta-2-4-dienedioate + CO2  (cytosol)
   Genes: k141_13_83

4. Phenylacetic acid transport via outer membrane porin
   Phenylacetic acid [extracellular space] ⇌ Phenylacetic acid [periplasm]
   Genes: k141_114_60 or k141_149_22 or k141_15_21 or k141_47_41

Subsystem: Aromatic Acid Breakdown